Glycolysis/gluconeogenesis in Escherichia coli MS 182 1
Subsystem of AGORA2 Escherichia coli MS 182 1, a genome-scale metabolic model of Escherichia coli MS 182 1, version 2.01. It holds 38 reactions and 71 genes.

- H2O + Salicin 6-phosphate → 2-(Hydroxymethyl)phenol + D-Glucose 6-phosphate in the cytosol. 6-phospho-beta-glucosidase (EC 3.2.1.86), encoded by WP_000078722.1 or HMPREF9548_RS00310 or HMPREF9548_RS09350 or WP_000643232.1 or WP_000012618.1 or WP_001338826.1 or WP_000110322.1 or HMPREF9548_RS07705.
- D-Glucose 6-phosphate ⇌ beta-D-glucose 6-phosphate in the cytosol. alpha-D-Glucose 6-phosphate ketol-isomerase (EC 5.3.1.9), encoded by WP_000790018.1 or HMPREF9548_RS12810.
- beta-D-glucose 6-phosphate ⇌ D-Fructose 6-phosphate in the cytosol. beta-D-Glucose 6-phosphate ketol-isomerase (EC 5.3.1.9), encoded by HMPREF9548_RS12810 or WP_000790018.1.
- ATP + D-Fructose 6-phosphate → ADP + D-Fructose 1,6-bisphosphate + H+ in the cytosol. Phosphofructokinase (EC 2.7.1.11), encoded by 749545.3.197_22.peg or 749545.3.2822_23.peg.
- D-Fructose 1,6-bisphosphate ⇌ Dihydroxyacetone phosphate + Glyceraldehyde 3-phosphate in the cytosol. Fructose-Bisphosphate Aldolase (EC 4.1.2.13), encoded by 749545.3.1680_4.peg or 749545.3.3066_5.peg or 749545.3.4615_5.peg.
- Dihydroxyacetone phosphate ⇌ Glyceraldehyde 3-phosphate in the cytosol. Triose-Phosphate Isomerase (EC 5.3.1.1), encoded by 749545.3.202_45.peg.
- Glyceraldehyde 3-phosphate + NAD+ + phosphate ⇌ 3-Phospho-D-glyceroyl phosphate + H+ + NADH in the cytosol. Glyceraldehyde-3-Phosphate Dehydrogenase (EC 1.2.1.12, 1.2.1.59), encoded by 749545.3.1108_11.peg.
- 3-Phospho-D-glyceroyl phosphate + H2O → 3-Phospho-D-glycerate + H+ + phosphate in the cytosol. Acylphosphatase (EC 3.6.1.7), encoded by HMPREF9548_RS0124455.
- 3-Phospho-D-glycerate + ATP ⇌ 3-Phospho-D-glyceroyl phosphate + ADP in the cytosol. Phosphoglycerate Kinase (EC 2.7.2.3), encoded by 749545.3.3065_30.peg.
- 3-Phospho-D-glyceroyl phosphate ⇌ 2,3-bisphosphonato-D-glycerate(5-) + H+ in the cytosol. Diphosphoglyceromutase (EC 5.4.2.4), encoded by HMPREF9548_RS23135.
- D-Glycerate 2-phosphate ⇌ 3-Phospho-D-glycerate in the cytosol. Phosphoglycerate Mutase (EC 5.4.2.1, 5.4.2.11, 5.4.2.12), encoded by 749545.3.1517_34.peg or 749545.3.1645_33.peg or 749545.3.3965_33.peg.
- D-Fructose 1,6-bisphosphate + H2O → D-Fructose 6-phosphate + phosphate in the cytosol. Fructose-Bisphosphatase (EC 3.1.3.11), encoded by 749545.3.1031_8.peg or 749545.3.208_10.peg or 749545.3.3055_10.peg.
- D-Glucose 6-phosphate ⇌ D-Fructose 6-phosphate in the cytosol. Glucose-6-Phosphate Isomerase (EC 5.3.1.9), encoded by 749545.3.2319_27.peg.
- beta D-Glucose 1-phosphate ⇌ beta-D-glucose 6-phosphate in the cytosol. phosphoglucomutase (EC 5.4.2.2), encoded by (HMPREF9548_RS02975 or WP_000775799.1) or (WP_000775799.1 or HMPREF9548_RS02975).
- D-Glucose 1-phosphate ⇌ D-Glucose 6-phosphate in the cytosol. Phosphoglucomutase (EC 5.4.2.2, 5.4.2.5, 5.4.2.8), encoded by (WP_000974363.1 or HMPREF9548_RS01060) or (HMPREF9548_RS02975 or WP_000775799.1).
- H2O + Salicin 6-phosphate → 2-(Hydroxymethyl)phenol + beta-D-glucose 6-phosphate in the cytosol. Salicin 6 phosphate glucohydrolase (EC 3.2.1.86), encoded by HMPREF9548_RS13000 or (WP_001338826.1 or WP_000110322.1 or WP_000012618.1 or HMPREF9548_RS07705 or WP_000643232.1 or HMPREF9548_RS09350 or WP_000078722.1 or HMPREF9548_RS00310) or (HMPREF9548_RS07705 or WP_000110322.1 or WP_001338826.1 or WP_000012618.1 or WP_000643232.1 or HMPREF9548_RS09350 or HMPREF9548_RS00310 or WP_000078722.1).
- Arbutin 6-phosphate + H2O → D-Glucose 6-phosphate + Hydroquinone in the cytosol. Arbutin 6-phosphate glucohydrolase (EC 3.2.1.86), encoded by WP_000078722.1 or HMPREF9548_RS00310 or HMPREF9548_RS09350 or WP_000643232.1 or WP_000012618.1 or WP_000110322.1 or WP_001338826.1 or HMPREF9548_RS07705.
- Arbutin 6-phosphate + H2O → beta-D-glucose 6-phosphate + Hydroquinone in the cytosol. Arbutin 6-phosphate glucohydrolase (EC 3.2.1.86), encoded by HMPREF9548_RS13000 or (HMPREF9548_RS00310 or WP_000078722.1 or HMPREF9548_RS09350 or WP_000643232.1 or HMPREF9548_RS07705 or WP_000012618.1 or WP_000110322.1 or WP_001338826.1) or (WP_000012618.1 or WP_000110322.1 or WP_001338826.1 or HMPREF9548_RS07705 or WP_000643232.1 or HMPREF9548_RS09350 or WP_000078722.1 or HMPREF9548_RS00310).
- alpha-D-Hexose 1-phosphate ⇌ alpha-D-Hexose 6-phosphate in the cytosol. alpha-D-Hexose 1-phosphate 1,6-phosphomutase, encoded by WP_000775799.1 or HMPREF9548_RS02975.
- Ethanol + NAD+ ⇌ Acetaldehyde + H+ + NADH in the cytosol. alcohol dehydrogenase (ethanol) (EC 1.1.1.1, 1.1.1.71), encoded by (WP_000737352.1 or HMPREF9548_RS03345 or HMPREF9548_RS14810 or HMPREF9548_RS14165 or WP_000855625.1 or WP_024198676.1 or HMPREF9548_RS19100 or HMPREF9548_RS07165 or WP_001058802.1) or (WP_000737352.1 or HMPREF9548_RS03345 or HMPREF9548_RS14810 or WP_001058802.1 or HMPREF9548_RS19100 or HMPREF9548_RS07165 or HMPREF9548_RS14165 or WP_000855625.1 or WP_024198676.1).
- Acetaldehyde + H2O + NAD+ → Acetate + 2 H+ + NADH in the cytosol. Aldehyde Dehydrogenase (Acetaldehyde, NAD) (EC 1.2.1.3, 1.2.1.5), encoded by WP_000183978.1 or WP_000115946.1 or WP_001075711.1 or WP_000153502.1.
- Acetate + ATP + CoA → Acetyl-CoA + AMP + Diphosphate in the cytosol. Acetyl Coenzyme A Synthetase (EC 6.2.1.1), encoded by WP_000078239.1 or HMPREF9548_RS12570.
- S-Acetyldihydrolipoamide + CoA ⇌ Acetyl-CoA + dihydrolipoamide in the cytosol. pyruvate dehydrogenase (dihydrolipoamide) reversible (EC 2.3.1.12), encoded by HMPREF9548_RS17580.
- dihydrolipoamide + NAD+ → H+ + lipoamide + NADH in the cytosol. pyruvate dehydrogenase (dihydrolipoamide dehydrogenase) (EC 1.8.1.4), encoded by HMPREF9548_RS17585 or HMPREF9548_RS17585 or HMPREF9548_RS14685.
- D-Glyceraldehyde + H2O + NAD+ → D-glycerate + 2 H+ + NADH in the cytosol. aldehyde dehydrogenase D glyceraldehyde NAD, encoded by WP_001075711.1 or WP_000153502.1 or WP_000183978.1 or WP_000115946.1.
- 6-Phospho-beta-D-glucosyl-(1,4)-D-glucose + H2O → D-Glucose 6-phosphate + D-glucose in the cytosol. 6-phospho-beta-glucosidase (EC 3.2.1.86), encoded by (HMPREF9548_RS07705 or WP_000012618.1 or WP_001338826.1 or WP_000110322.1 or WP_000643232.1 or HMPREF9548_RS09350 or HMPREF9548_RS00310 or WP_000078722.1) or (HMPREF9548_RS00310 or WP_000078722.1 or HMPREF9548_RS09350 or WP_000643232.1 or HMPREF9548_RS07705 or WP_000012618.1 or WP_000110322.1 or WP_001338826.1).
- beta D-glucose ⇌ D-glucose in the cytosol. aldose 1-epimerase (glucose), reversible (EC 5.1.3.3), encoded by (WP_001330865.1 or HMPREF9548_RS05245) or HMPREF9548_RS05230.
- ATP + D-glucose → ADP + D-Glucose 6-phosphate + H+ in the cytosol. Hexokinase (D-Glucose:ATP) (EC 2.7.1.1, 2.7.1.2), encoded by WP_000170346.1 or HMPREF9548_RS22050.
- D-Glycerate 2-phosphate ⇌ H2O + Phosphoenolpyruvate in the cytosol. Enolase (EC 4.2.1.11), encoded by 749545.3.1387_3.peg.
- ADP + H+ + Phosphoenolpyruvate → ATP + Pyruvate in the cytosol. Pyruvate Kinase (EC 2.7.1.40), encoded by 749545.3.2771_36.peg or 749545.3.2962_36.peg.
- L-lactate + NAD+ ⇌ H+ + NADH + Pyruvate in the cytosol. L-Lactate Dehydrogenase (EC 1.1.1.27), encoded by HMPREF9548_RS16395 or HMPREF9548_RS16395.
- ATP + H2O + Pyruvate → AMP + 2 H+ + Phosphoenolpyruvate + phosphate in the cytosol. phosphoenolpyruvate synthase (EC 2.7.9.2), encoded by WP_000069375.1 or HMPREF9548_RS10940.
- ATP + D-Fructose 1-phosphate → ADP + D-Fructose 1,6-bisphosphate + H+ in the cytosol. fructose-1-phosphate kinase (EC 2.7.1.56), encoded by (unknown gene and (HMPREF9548_RS04750 or WP_000091263.1)) or (WP_000053437.1 or HMPREF9548_RS05240).
- D-Glucose 1-phosphate + H2O → D-glucose + phosphate in the cytosol. Glucose-1-phosphatase, irreversible, encoded by HMPREF9548_RS08660.
- ATP + D-Glucose 1-phosphate + H+ → ADP alpha-D-glucoside(2-) + Diphosphate in the cytosol. glucose-1-phosphate adenylyltransferase (EC 2.7.7.27), encoded by (WP_000253975.1 or HMPREF9548_RS02270) and unknown gene.
- ATP + beta D-glucose → ADP + beta-D-glucose 6-phosphate + H+ in the cytosol. ATPD-glucose 6-phosphotransferase (EC 2.7.1.1), encoded by WP_000170346.1 or HMPREF9548_RS22050.
- 3-Phospho-D-erythronate ⇌ H2O + Phosphoenol-4-deoxy-3-tetrulosonate in the cytosol. 3-Phospho-D-erythronate hydro-lyase, encoded by HMPREF9548_RS04330 or WP_001255609.1.
- ATP + D-Tagatose 6-phosphate → ADP + H+ + D-Tagatose 1,6-biphosphate in the cytosol. Phosphofructokinase (EC 2.7.1.11), encoded by (unknown gene and (WP_000091263.1 or HMPREF9548_RS04750)) or HMPREF9548_RS22400 or (HMPREF9548_RS05240 or WP_000053437.1).

Genes: WP_000078722.1, HMPREF9548_RS00310, HMPREF9548_RS09350, WP_000643232.1, WP_000012618.1, WP_001338826.1, WP_000110322.1, HMPREF9548_RS07705, HMPREF9548_RS13000, WP_000078239.1, HMPREF9548_RS12570, HMPREF9548_RS0124455, WP_000775799.1, HMPREF9548_RS02975, WP_000737352.1, HMPREF9548_RS03345, HMPREF9548_RS14810, HMPREF9548_RS14165, WP_000855625.1, WP_024198676.1, HMPREF9548_RS19100, HMPREF9548_RS07165, WP_001058802.1, WP_000183978.1, WP_000115946.1, WP_001075711.1, WP_000153502.1, HMPREF9548_RS23135, 749545.3.1387_3.peg, 749545.3.1680_4.peg, 749545.3.3066_5.peg, 749545.3.4615_5.peg, 749545.3.1031_8.peg, 749545.3.208_10.peg, 749545.3.3055_10.peg, HMPREF9548_RS04750, WP_000091263.1, WP_000053437.1, HMPREF9548_RS05240, HMPREF9548_RS08660, WP_000790018.1, HMPREF9548_RS12810, WP_001330865.1, HMPREF9548_RS05245, HMPREF9548_RS05230, 749545.3.1108_11.peg, WP_000253975.1, HMPREF9548_RS02270, WP_000170346.1, HMPREF9548_RS22050, HMPREF9548_RS16395, HMPREF9548_RS17580, HMPREF9548_RS17585, HMPREF9548_RS14685, HMPREF9548_RS04330, WP_001255609.1, 749545.3.197_22.peg, 749545.3.2822_23.peg, HMPREF9548_RS22400, 749545.3.2319_27.peg, 749545.3.3065_30.peg, 749545.3.1517_34.peg, 749545.3.1645_33.peg, 749545.3.3965_33.peg, WP_000974363.1, HMPREF9548_RS01060, WP_000069375.1, HMPREF9548_RS10940, 749545.3.2771_36.peg, 749545.3.2962_36.peg, 749545.3.202_45.peg